Reactions with no subsystem in an organism or community that the file does not name
Subsystem of W292_S349.asm1 (Gibbons-Lab/2023_cdiff_venturelli), a genome-scale metabolic model of an organism or community that the file does not name. It holds 5 reactions and 2 genes.

- N6 Acetyl LL 2 6 diaminoheptanedioate + H2O + H+ -> LL-2,6-Diaminoheptanedioate + Acetate in the cytosol. Acetyl diaminopimelate deacetylase, encoded by W292_S349_k141_43_46.
- CTP + H2O -> Ammonia + UTP in the cytosol. DCTP deaminase, no gene assigned.
- 0.000223 10-Formyltetrahydrofolate + 0.513689 L-Alanine + 0.000223 S-Adenosyl-L-methionine + 0.295792 L-Arginine + 0.241055 L-Asparagine + 0.241055 L-Aspartate + 54.1248 ATP + 0.005205 Calcium + 0.005205 Chloride + 0.000576 CoA + 0.0001 Co2+ + 0.133508 CTP + 0.000709 Copper + 0.09158 L-Cysteine + 0.026166 DATP + 0.027017 DCTP + 0.027017 DGTP + 0.026166 DTTP + 0.000223 FAD + 0.006715 Fe2+ + 0.007808 Iron (Fe3+) + 0.26316 L-Glutamine + 0.26316 L-Glutamate + 0.612638 Glycine + 0.215096 GTP + 48.6015 H2O + 0.094738 L-Histidine + 0.290529 L-Isoleucine + 0.195193 Potassium + 0.450531 L-Leucine + 0.343161 L-Lysine + 0.153686 L-Methionine + 0.008675 Magnesium + 0.000223 5,10-Methylenetetrahydrofolate + 0.000691 Manganese + 0.0001 Menaquinol 8 + 0.001831 NAD+ + 0.000447 NADP+ + 0.185265 L-Phenylalanine + 0.221055 L-Proline + 0.000223 Pyridoxal 5'-phosphate + 0.000223 Riboflavin C17H20N4O6 + 0.215792 L-Serine + 0.004338 Sulfate + 0.000223 5,6,7,8-Tetrahydrofolate + 0.000223 Thiamine diphosphate + 0.253687 L-Threonine + 0.056843 L-Tryptophan + 0.137896 L-Tyrosine + 0.1 Undecaprenyl-diphospho-N-acetylmuramoyl-(N-acetylglucosamine)-L-ala-D-glu-meso-2,6-diaminopimeloyl-D-ala-D-ala + 0.144104 UTP + 0.423162 L-Valine + 0.000341 Zinc -> 53.95 ADP + 53.95 H+ + 53.9457 Phosphate + 0.773903 Diphosphate in the cytosol. Biomass reaction, no gene assigned.
- H+ + NADH + O2 -> Hydrogen peroxide + NAD+ in the cytosol. NADH oxidase (EC 1.6.3.1, 1.6.3.3), encoded by W292_S349_k141_60_183. Rhea 11264, 11265; KEGG R07171; MetaNetX MNXR102010.
- 6 Reduced ferredoxin + 7 H+ + Nitrite -> 6 Oxidized ferredoxin + 2 H2O + Ammonia in the cytosol. Ferredoxin-Nitrite Reductase, no gene assigned.